Oxidative phosphorylation in Homo sapiens
Subsystem of blankName (saracardoso/Metabolic_Models), a genome-scale metabolic model of Homo sapiens. It holds 10 reactions and 100 genes.

- H2O + PPi => H+ + 2 Pi in the endoplasmic reticulum. MAR03975 (EC 3.6.1.1), encoded by LHPP or PPA2 or PRUNE1 or PPA1. PMID 10542310, 16300924.
- H2O + PPi => H+ + 2 Pi in the cytosol. MAR03977 (EC 3.6.1.1), encoded by LHPP or PPA2 or PRUNE1 or PPA1. PMID 10542310, 16300924.
- H2O + PPi => H+ + 2 Pi in the peroxisome. MAR03979 (EC 3.6.1.1), encoded by LHPP or PPA2 or PRUNE1 or PPA1. PMID 10542310, 16300924. Closed in the default model.
- FADH2 + ubiquinone => FAD + ubiquinol in the mitochondria. MAR06911 (EC 1.5.5.1), encoded by ETFB or ETFA or SDHC or ETFDH. Closed in the default model.
- H2O + PPi => H+ + 2 Pi in the mitochondria. MAR06912 (EC 3.6.1.1), encoded by LHPP or PPA2 or PRUNE1 or PPA1. PMID 10542310, 16300924.
- ADP [mitochondria] + Pi [mitochondria] + 3 H+ [inner mitochondria] => ATP [mitochondria] + 2 H+ [mitochondria] + H2O [mitochondria]. MAR06916 (EC 3.6.1.3, 3.6.1.5, 3.6.3.1, 3.6.3.10, 3.6.3.14, 3.6.3.8, 3.6.3.9, 3.6.4.3, 3.6.4.4, 3.6.4.6, 3.6.4.12, 3.6.4.13), encoded by ATP5F1D and ATP5F1B and ATP5PB and ATP5F1E and ATP5MC2 and ATP5F1A and ATP5MC3 and ATP5PF and ATP5MJ and ATP5MC1 and ATP5F1C and ATP5MG and ATP5PD and ATP5ME and ATP5MK and MT-ATP6 and MT-ATP8 and ATP5MF and ATP5PO. PMID 2687158.
- 5 H+ [mitochondria] + NADH [mitochondria] + ubiquinone [mitochondria] => NAD+ [mitochondria] + ubiquinol [mitochondria] + 4 H+ [inner mitochondria]. MAR06921 (EC 1.6.5.3), encoded by NDUFAB1 and NDUFS1 and NDUFB4 and NDUFB2 and NDUFB7 and NDUFC1 and NDUFS8 and NDUFS7 and NDUFB3 and NDUFA8 and NDUFA1 and NDUFA5 and NDUFA10 and NDUFA2 and NDUFB5 and NDUFA9 and NDUFB10 and NDUFS6 and NDUFB11 and NDUFB9 and NDUFC2 and NDUFS2 and NDUFV3 and NDUFS4 and NDUFB6 and NDUFB8 and NDUFV1 and NDUFS5 and NDUFA3 and NDUFA11 and NDUFV2 and NDUFB1 and NDUFA12 and NDUFA6 and NDUFA13 and COXFA4 and MT-ND6 and MT-ND2 and MT-ND5 and MT-ND3 and MT-ND4 and MT-ND1 and MT-ND4L and NDUFS3. PMID 8443209.
- 4 ferrocytochrome C [mitochondria] + 8 H+ [mitochondria] + O2 [mitochondria] => 4 ferricytochrome C [mitochondria] + 2 H2O [mitochondria] + 4 H+ [inner mitochondria]. MAR06914 (EC 1.9.3.1), encoded by COX6A1 and COX7A2 and COX6B1 and COX7C and COX4I2 and COX4I1 and COX7B and COX5B and COX6A2 and COX6B2 and COX7A1 and COX6C and COX7B2 and COX8A and COX5A and COX8C and MT-CO2 and MT-CO1 and MT-CO3. PMID 3030416.
- 2 ferricytochrome C [mitochondria] + 2 H+ [mitochondria] + ubiquinol [mitochondria] => 2 ferrocytochrome C [mitochondria] + ubiquinone [mitochondria] + 4 H+ [inner mitochondria]. MAR06918 (EC 1.10.2.2), encoded by UQCRC1 and UQCR11 and UQCRC2 and UQCRB and UQCRQ and UQCRFS1 and UQCRH and CYC1 and UQCR10 and MT-CYB. PMID 459885.
- 4 ferrocytochrome C [mitochondria] + 7.92 H+ [mitochondria] + O2 [mitochondria] => 4 ferricytochrome C [mitochondria] + 1.96 H2O [mitochondria] + 0.02 O2- [mitochondria] + 4 H+ [inner mitochondria]. CYOOm3i, encoded by COX6A1 and COX7A2 and COX6B1 and COX7C and COX4I2 and COX4I1 and COX7B and COX5B and COX6A2 and COX6B2 and COX7A1 and COX6C and COX7B2 and COX8A and COX5A and COX8C and MT-CO2 and MT-CO1 and MT-CO3. Closed in the default model.

Genes: LHPP, PPA2, PRUNE1, PPA1, ETFB, ETFA, SDHC, ETFDH, COX6A1, COX7A2, COX6B1, COX7C, COX4I2, COX4I1, COX7B, COX5B, COX6A2, COX6B2, COX7A1, COX6C, COX7B2, COX8A, COX5A, COX8C, MT-CO2, MT-CO1, MT-CO3, ATP5F1D, ATP5F1B, ATP5PB, ATP5F1E, ATP5MC2, ATP5F1A, ATP5MC3, ATP5PF, ATP5MJ, ATP5MC1, ATP5F1C, ATP5MG, ATP5PD, ATP5ME, ATP5MK, MT-ATP6, MT-ATP8, ATP5MF, ATP5PO, UQCRC1, UQCR11, UQCRC2, UQCRB, UQCRQ, UQCRFS1, UQCRH, CYC1, UQCR10, MT-CYB, NDUFAB1, NDUFS1, NDUFB4, NDUFB2, NDUFB7, NDUFC1, NDUFS8, NDUFS7, NDUFB3, NDUFA8, NDUFA1, NDUFA5, NDUFA10, NDUFA2, NDUFB5, NDUFA9, NDUFB10, NDUFS6, NDUFB11, NDUFB9, NDUFC2, NDUFS2, NDUFV3, NDUFS4, NDUFB6, NDUFB8, NDUFV1, NDUFS5, NDUFA3, NDUFA11, NDUFV2, NDUFB1, NDUFA12, NDUFA6, NDUFA13, COXFA4, MT-ND6, MT-ND2, MT-ND5, MT-ND3, MT-ND4, MT-ND1, MT-ND4L, NDUFS3